Pathway: Degradation of aromatic compounds - Streptococcus pneumoniae SPN034156 (serotype 3)
KEGG pathway spne01220
Organism: Streptococcus pneumoniae SPN034156 (serotype 3) (Prokaryotes > Bacteria > Bacilli > Streptococcus)
Derived from the reference map by orthology, which does not show that the pathway is active here.
Class: Pathway map

[Reactions]
  Catechol => 2-Hydroxymuconate semialdehyde. Catechol + Oxygen <=> 2-Hydroxymuconate semialdehyde (R00816, EC 1.13.11.2). Catalysed by catechol 2,3-dioxygenase: SPN034156_11720.
  2-Hydroxymuconate <=> gamma-Oxalocrotonate (R03966, EC 5.3.2.6). Catalysed by 4-oxalocrotonate tautomerase: SPN034156_00040.
  Acetaldehyde => Acetyl-CoA. Acetaldehyde + CoA + NAD+ <=> Acetyl-CoA + NADH + H+ (R00228, EC 1.2.1.10). Catalysed by acetaldehyde dehydrogenase / alcohol dehydrogenase: adhE (SPN034156_08640).
  4-Methylcatechol => 2-Hydroxy-5-methyl-cis,cis-muconic semialdehyde. 4-Methylcatechol + Oxygen <=> 2-Hydroxy-5-methyl-cis,cis-muconic semialdehyde (R05295, EC 1.13.11.2). Catalysed by catechol 2,3-dioxygenase: SPN034156_11720.
  2-Hydroxy-5-methyl-cis,cis-muconate <=> 2-Oxo-5-methyl-cis-muconate (R05389, EC 5.3.2.6). Catalysed by 4-oxalocrotonate tautomerase: SPN034156_00040.
  2,3-Dihydroxytoluene => 2-Hydroxy-6-keto-2,4-heptadienoate. 2,3-Dihydroxytoluene + Oxygen <=> 2-Hydroxy-6-keto-2,4-heptadienoate (R04089, EC 1.13.11.2). Catalysed by catechol 2,3-dioxygenase: SPN034156_11720.
  3-Vinylcatechol => 2-Hydroxy-6-oxoocta-2,4,7-trienoate. 3-Vinylcatechol + Oxygen <=> 2-Hydroxy-6-oxoocta-2,4,7-trienoate (R05404, EC 1.13.11.2). Catalysed by catechol 2,3-dioxygenase: SPN034156_11720.
  1-Hydroxymethylnaphthalene => 1-Naphthaldehyde. 1-Hydroxymethylnaphthalene + NAD+ <=> 1-Naphthaldehyde + NADH + H+ (R06917, EC 1.1.1.1). Catalysed by acetaldehyde dehydrogenase / alcohol dehydrogenase: adhE; alcohol dehydrogenase, propanol-preferring: adhP (SPN034156_13590).
  (2-Naphthyl)methanol => 2-Naphthaldehyde. (2-Naphthyl)methanol + NAD+ <=> 2-Naphthaldehyde + NADH + H+ (R06927, EC 1.1.1.1). Catalysed by acetaldehyde dehydrogenase / alcohol dehydrogenase: adhE; alcohol dehydrogenase, propanol-preferring: adhP.
